# Nitrogen metabolism - Pandoraea pnomenusa 3kgm
KEGG pathway ppk00910
Organism: Pandoraea pnomenusa 3kgm (Prokaryotes > Bacteria > Betaproteobacteria > Pandoraea)
Derived from the reference map by orthology, which does not show that the pathway is active here.
Class: Metabolism > Energy metabolism

Assimilatory nitrate reduction, nitrate => ammonia (module M00531, complete in this genome):
Step 1: Nitrate <=> Nitrite. Nitrite + Acceptor + H2O <=> Nitrate + Reduced acceptor (R00798, EC 1.7.99.-). Catalysed by nitrate reductase / nitrite oxidoreductase, alpha subunit: narZ (U875_11400); nitrate reductase / nitrite oxidoreductase, beta subunit: narH (U875_11405); assimilatory nitrate reductase catalytic subunit: U875_05530; nitrate reductase gamma subunit: U875_11415.
Step 2: Nitrite => Ammonia. Ammonia + 3 NAD+ + 2 H2O <=> Nitrite + 3 NADH + 3 H+ (R00787, EC 1.7.1.4). Catalysed by nitrite reductase [NAD(P)H] small subunit: U875_05525; nitrite reductase [NAD(P)H] large subunit: U875_05520. Alternatively: Ammonia + 3 NADP+ + 2 H2O <=> Nitrite + 3 NADPH + 3 H+ (R00789, EC 1.7.1.4). Catalysed by nitrite reductase [NAD(P)H] small subunit: U875_05525; nitrite reductase [NAD(P)H] large subunit: U875_05520.

Further reactions:
Nitrate => Nitrite. Nitrate + Hydroquinone <=> Nitrite + Quinone + H2O (R09497, EC 1.7.5.1). Catalysed by nitrate reductase / nitrite oxidoreductase, alpha subunit: narZ; nitrate reductase / nitrite oxidoreductase, beta subunit: narH; nitrate reductase gamma subunit: U875_11415.
Ammonia => L-Glutamine. ATP + L-Glutamate + Ammonia <=> ADP + Orthophosphate + L-Glutamine (R00253, EC 6.3.1.2). Catalysed by glutamine synthetase: glnA (U875_13745).
L-Glutamate <=> Ammonia. L-Glutamate + NAD+ + H2O <=> 2-Oxoglutarate + Ammonia + NADH + H+ (R00243, EC 1.4.1.3). Catalysed by glutamate dehydrogenase (NAD(P)+): U875_19635.
L-Glutamate <=> Ammonia. L-Glutamate + NADP+ + H2O <=> 2-Oxoglutarate + Ammonia + NADPH + H+ (R00248, EC 1.4.1.13, 1.4.1.3). Catalysed by glutamate dehydrogenase (NAD(P)+): U875_19635; glutamate synthase (NADPH) large chain: U875_00485; glutamate synthase (NADPH) small chain: gltD (U875_00490).
L-Glutamine => L-Glutamate. 2 L-Glutamate + NADP+ <=> L-Glutamine + 2-Oxoglutarate + NADPH + H+ (R00114, EC 1.4.1.13). Catalysed by glutamate synthase (NADPH) large chain: U875_00485; glutamate synthase (NADPH) small chain: gltD.
CO2 => HCO3-. HCO3- + H+ <=> CO2 + H2O (R10092, EC 4.2.1.1). Catalysed by carbonic anhydrase: U875_11900, U875_21620; carbonic anhydrase: U875_15255.
2-Nitropropane => Nitrite. Ethylnitronate + Oxygen + Reduced FMN <=> Acetaldehyde + Nitrite + FMN + H2O (R00025, EC 1.13.12.16). Catalysed by nitronate monooxygenase: U875_12325, U875_17045, U875_21755.

Other genes on the map:
U875_08455: MFS transporter [K02575]
U875_11425: major facilitator transporter [K02575]

Modules complete in this genome:
Assimilatory nitrate reduction, nitrate => ammonia (M00531)
